# Phospholipid Biosynthesis CL(15:0cycw5/14:0/17:0cycw7/14:0) (SMP0001071, PW001055)

Organism: Escherichia coli
Category: Metabolite Pathway / Metabolic

## Summary
Phospholipids are membrane components in E. coli. The major phospholipids of E. coli are phosphatidylethanolamine, phosphatidylglycerol, and cardiolipin. All phospholipids contain sn-glycerol-3-phosphate esterified with fatty acids at the sn-1 and sn-2 positions. The reaction starts from a glycerone phosphate (dihydroxyacetone phosphate) produced in glycolysis. The glycerone phosphate is transformed into an sn-glycerol 3-phosphate (glycerol 3 phosphate) by NADPH-driven glycerol-3-phosphate dehydrogenase. sn-Glycerol 3-phosphate is transformed to a 1-acyl-sn-glycerol 3-phosphate (lysophosphatidic acid). This can be achieved by an sn-glycerol-3-phosphate acyltransferase that interacts either with a long-chain acyl-CoA or with an acyl-[acp]. The 1-acyl-sn-glycerol 3-phosphate is transformed into a 1,2-diacyl-sn-glycerol 3-phosphate (phosphatidic acid) through a 1-acylglycerol-3-phosphate O-acyltransferase. This compound is then converted into a CPD-diacylglycerol through a CTP phosphatidate cytididyltransferase. CPD-diacylglycerol can be transformed either into an L-1-phosphatidylserine or an L-1-phosphatidylglycerol-phosphate through a phosphatidylserine synthase or a phosphatidylglycerophosphate synthase, respectively. The L-1-phosphatidylserine transforms into L-1-phosphatidylethanolamine through a phosphatidylserine decarboxylase. On the other hand, L-1-phosphatidylglycerol-phosphate gets transformed into an L-1-phosphatidyl-glycerol through a phosphatidylglycerophosphatase. These 2 products combine to produce a cardiolipin and an ethanolamine. The L-1 phosphatidyl-glycerol can also interact with cardiolipin synthase resulting in a glycerol and a cardiolipin.

## Proteins
1-acyl-sn-glycerol-3-phosphate acyltransferase (plsC, P26647); Glycerol-3-phosphate dehydrogenase [NAD(P)+] (gpsA, P0A6S7); Phosphatidylglycerophosphatase A (pgpA, P18200); CDP-diacylglycerol--serine O-phosphatidyltransferase (pssA, P23830); Acyl carrier protein (acpP, P0A6A8); Glycerol-3-phosphate acyltransferase (plsB, P0A7A7); CDP-diacylglycerol--glycerol-3-phosphate 3-phosphatidyltransferase (pgsA, P0ABF8); cardiolipin synthase c (clsC, P75919); Phosphatidate cytidylyltransferase (cdsA, P0ABG1); Phosphatidylserine decarboxylase proenzyme (psd, P0A8K1); Phosphatidylglycerophosphatase B (pgpB, P0A924)

## Metabolites
CDP-DG(19:1(9Z)/18:1(9Z)); CL(15:0cyclo/14:0/17:0cycw7c/14:0); Carbon dioxide; Coenzyme A; Cytidine monophosphate; Cytidine triphosphate; DG(19:1(9Z)/18:1(9Z)/0:0); Dihydroxyacetone phosphate; Ethanolamine; Glycerol 3-phosphate; Hydrogen Ion; L-Serine; LPA(18:1(9Z)/0:0); NADP; NADPH; Octadecenoyl-CoA (N-C18:1CoA); PE(14:0/17:0cycw7c); PG(14:0(3-OH)/15:0); PG(15:0cyclo/14:0(3-OH)); PGP(14:0/14:0); PGP(18:1(9Z)/18:1(9Z)); PS(14:0/17:0); PS(19:iso/18:1(9Z)); Phosphate; Pyrophosphate; Stearoyl-CoA; Water

## Reactions and transport
1. Dihydroxyacetone phosphate + Hydrogen Ion + NADPH => NADP + Glycerol 3-phosphate; catalysed by glycerol-3-phosphate dehydrogenase (aerobic) (gpsA); EC 1.1.1.94
2. Acyl carrier protein (acpP) + Glycerol 3-phosphate => Acyl carrier protein (acpP) + LPA(18:1(9Z)/0:0); catalysed by Glycerol-3-phosphate acyltransferase (plsB)
3. LPA(18:1(9Z)/0:0) + Stearoyl-CoA => Coenzyme A + DG(19:1(9Z)/18:1(9Z)/0:0); catalysed by 1-acyl-sn-glycerol-3-phosphate acyltransferase (plsC)
4. Cytidine triphosphate + Hydrogen Ion + DG(19:1(9Z)/18:1(9Z)/0:0) => CDP-DG(19:1(9Z)/18:1(9Z)) + Pyrophosphate; catalysed by Phosphatidate cytidylyltransferase (cdsA)
5. CDP-DG(19:1(9Z)/18:1(9Z)) + Glycerol 3-phosphate => Cytidine monophosphate + Hydrogen Ion + PGP(18:1(9Z)/18:1(9Z)); catalysed by CDP-diacylglycerol--glycerol-3-phosphate 3-phosphatidyltransferase (pgsA)
6. CDP-DG(19:1(9Z)/18:1(9Z)) + L-Serine => Cytidine monophosphate + Hydrogen Ion + PS(19:iso/18:1(9Z)); catalysed by CDP-diacylglycerol--serine O-phosphatidyltransferase (pssA)
7. Acyl carrier protein (acpP) + LPA(18:1(9Z)/0:0) => Acyl carrier protein (acpP) + DG(19:1(9Z)/18:1(9Z)/0:0); catalysed by 1-acyl-sn-glycerol-3-phosphate acyltransferase (plsC)
8. Octadecenoyl-CoA (N-C18:1CoA) + Glycerol 3-phosphate => Coenzyme A + LPA(18:1(9Z)/0:0); catalysed by Glycerol-3-phosphate acyltransferase (plsB)
9. PS(14:0/17:0) + Hydrogen Ion => PE(14:0/17:0cycw7c) + Carbon dioxide; catalysed by Phosphatidylserine decarboxylase proenzyme (psd)
10. PE(14:0/17:0cycw7c) + PG(15:0cyclo/14:0(3-OH)) => Ethanolamine + CL(15:0cyclo/14:0/17:0cycw7c/14:0); catalysed by cardiolipin synthase c (clsC)
11. Water + PGP(14:0/14:0) => PG(14:0(3-OH)/15:0) + Phosphate; catalysed by phosphatidylglycerophosphatase (pgpB, pgpA)

## Linked pathways
glycolysis and pyruvate dehydrogenase (SMP00807)

## References
PMID 26443744, PMID 8041620, PMID 9278503, PMID 16738553, PMID 10074094, PMID 6251087, PMID 6997313, PMID 1557036, PMID 2995358, PMID 2002065, PMID 9205837, PMID 3042771, PMID 7610040, PMID 3003065, PMID 8195097, PMID 9097040, PMID 2846511, PMID 8940025